AGORA2 Escherichia coli 4 0967: genome-scale metabolic model of Escherichia coli 4 0967 (version 2.01)
AGORA2 reconstructs the metabolism of human-associated microbes: drafts from KBase/ModelSEED refined with the DEMETER pipeline (Heinken et al. 2023, PMID 36658342).

The model has 3595 reactions, 3118 metabolites and 1389 genes. Metabolites by compartment: cytosol 1998, extracellular space 560, periplasm 560.

Subsystems (reactions, genes):
- Transport, periplasmatic: 1150, 0
- Exchange/demand reaction: 581, 117
- Glycerophospholipid metabolism: 203, 71
- Drug metabolism: 182, 2
- Fatty acid synthesis: 132, 14
- Nucleotide interconversion: 86, 75
- Arginine and proline metabolism: 44, 66
- Cell wall biosynthesis: 39, 36
- Reactions with no subsystem: 39, 18
- Glycolysis/gluconeogenesis: 38, 67
- Phenylalanine metabolism: 34, 39
- Pyruvate metabolism: 34, 70
- Xenobiotics metabolism: 34, 38
- Valine, leucine, and isoleucine metabolism: 32, 36
- Lipopolysaccharide biosynthesis: 31, 31
- Pentose phosphate pathway: 30, 37
- Pentose and glucuronate interconversions: 29, 46
- Methionine and cysteine metabolism: 29, 40
- Folate metabolism: 29, 32
- Ubiquinone and other terpenoid-quinone biosynthesis: 28, 17
- Fructose and mannose metabolism: 27, 48
- Starch and sucrose metabolism: 27, 34
- Citric acid cycle: 26, 41
- Glycine, serine, alanine, and threonine metabolism: 23, 40
- Flavonoid, isoflavonoid, and polyphenol metabolism: 23, 21
- Pyrimidine synthesis: 23, 21
- Lysine metabolism: 21, 24
- Fatty acid oxidation: 21, 20
- Vitamin B12 metabolism: 21, 14
- Glyoxylate and dicarboxylate metabolism: 20, 42
- Terpenoid backbone biosynthesis: 20, 17
- Tyrosine metabolism: 19, 31
- Biotin metabolism: 19, 12
- NAD metabolism: 19, 26
- Tryptophan metabolism: 18, 26
- Aminosugar metabolism: 18, 35
- Peptide metabolism: 18, 10
- Propanoate metabolism: 17, 34
- Purine catabolism: 17, 25
- Pyrimidine catabolism: 16, 18
- Miscellaneous: 16, 30
- Vitamin B2 metabolism: 16, 19
- Histidine metabolism: 16, 18
- Vitamin B6 metabolism: 15, 19
- Thiamine metabolism: 15, 21
- Galactose metabolism: 15, 21
- CoA synthesis: 13, 12
- Glutamate metabolism: 13, 21
- Purine synthesis: 13, 15
- Sulfur metabolism: 12, 20
- Alanine and aspartate metabolism: 12, 18
- Glutathione metabolism: 11, 24
- Sphingolipid metabolism: 10, 6
- Butanoate metabolism: 9, 8
- Urea cycle: 9, 20
- Heme synthesis: 9, 10
- Inositol phosphate metabolism: 9, 9
- Ascorbate and aldarate metabolism: 8, 9
- Beta-alanine metabolism: 8, 18
- Bile acid metabolism: 7, 3
- Nitrogen metabolism: 7, 6
- Aminobenzoate degradation: 6, 7
- Plant polysaccharide degradation: 6, 6
- Nucleotide sugar metabolism: 6, 12
- N-glycan degradation: 6, 6
- Others: 6, 8
- Vitamin A metabolism: 6, 12
- Methane metabolism: 5, 6
- Cholesterol metabolism: 5, 6
- O-glycan degradation: 5, 3
- Unassigned: 5, 8
- Nucleotide salvage pathway: 4, 6
- Phenylpropanoid biosynthesis: 4, 2
- Squalene and cholesterol synthesis: 4, 7
- Geraniol degradation: 4, 9
- Fluorobenzoate degradation: 3, 1
- Benzoate degradation: 3, 2
- Tetrahydrobiopterin metabolism: 3, 2
- Fatty acid biosynthesis: 3, 2
- ROS detoxification: 3, 10
- Zeatin biosynthesis: 2, 2
- Toluene degradation: 2, 3
- Atrazine degradation: 2, 2
- Oxidative phosphorylation: 2, 3
- Steroid metabolism: 2, 4
- Biosynthesis of siderophore group nonribosomal peptides: 2, 2
- Polyketide sugar unit biosynthesis: 2, 1
- Nicotine degradation: 2, 2
- Primary amine metabolism: 2, 2
- Diterpenoid biosynthesis: 2, 1
- tRNA Charging: 2, 3
- Bile acid synthesis: 2, 9
- Taurine and hypotaurine metabolism: 2, 7
- Histone phosphorylation: 2, 5
- Limonene and pinene degradation: 2, 3
- Naphthalene degradation: 2, 2
- CoA catabolism: 2, 3
- Selenoamino acid metabolism: 2, 4
- Carbon fixation pathways in prokaryotes: 1, 4
- Glycine, serine and threonine metabolism: 1, 1
- Transport, extracellular: 1, 0
- C5-branched dibasic acid metabolism: 1, 2
- Heparan sulfate degradation: 1, 2
- Glycosphingolipid metabolism: 1, 1
- Arachidonic acid metabolism: 1, 2
- D-Arginine and D-ornithine metabolism: 1, 2
- Cyanoamino acid metabolism: 1, 4
- Lipoate metabolism: 1, 2
- Carbon fixation in photosynthetic organisms: 1, 1
- Isoquinoline alkaloid biosynthesis: 1, 1